A KEGG organism pathway
Organism: Wolbachia endosymbiont of Anopheles demeilloni (Prokaryotes > Bacteria > Alphaproteobacteria > Wolbachia)
Derived from the reference map by orthology, which does not show that the pathway is active here.

Interactions and regulation (reference wiring, genes placed by orthology):
  Key: -> activation, -| inhibition, => induced expression, =| repressed expression, --- binding, -+- dissociation, ..> indirect effect, -/- lost interaction, ... state change.
  Orthophosphate is linked to the complex of pstB + pstA + pstC + JSQ73_006000 [pstS] (relation type not given)
  Fe3+ is linked to the complex of JSQ73_000260 [afuC] + JSQ73_003725 [afuB] + JSQ73_002350 [afuA] (relation type not given)
  Lipoprotein is linked to the complex of JSQ73_004240 [lolD] + JSQ73_005260 [lolC_E_F] (relation type not given)
  Heme is linked to the complex of ccmA + JSQ73_000960 [ccmB] + ccmC (relation type not given)
  Phospholipid is linked to the complex of JSQ73_004855 [mlaF] + JSQ73_004850 [mlaE] + JSQ73_004345 [mlaC] + mlaD (relation type not given)
  Zinc cation is linked to the complex of JSQ73_001120 [znuC] + JSQ73_001030 [znuB] + JSQ73_001125 [znuA] (relation type not given)
  Biotin is linked to JSQ73_004280 [bioY] (relation type not given)
  Biotin is linked to JSQ73_004280 [bioY] (relation type not given)

Genes:
  JSQ73_002350: extracellular solute-binding protein [K02012]
  JSQ73_003725: iron ABC transporter permease [K02011]
  JSQ73_000260: ABC transporter ATP-binding protein [K02010; EC 7.2.2.7]
  JSQ73_004345: ABC transporter substrate-binding protein [K07323]
  mlaD (JSQ73_000670): outer membrane lipid asymmetry maintenance protein MlaD [K02067]
  JSQ73_004850: ABC transporter permease [K02066]
  JSQ73_004855: ATP-binding cassette domain-containing protein [K02065]
  JSQ73_006000: substrate-binding domain-containing protein [K02040]
  pstC (JSQ73_005735): phosphate ABC transporter permease subunit PstC [K02037]
  pstA (JSQ73_004675): phosphate ABC transporter permease PstA [K02038]
  pstB (JSQ73_000125): phosphate ABC transporter ATP-binding protein PstB [K02036; EC 7.3.2.1]
  JSQ73_001125: zinc ABC transporter substrate-binding protein [K09815]
  JSQ73_001030: metal ABC transporter permease [K09816]
  JSQ73_001120: metal ABC transporter ATP-binding protein [K09817; EC 7.2.2.20]
  JSQ73_004280: biotin transporter BioY [K03523]
  JSQ73_005260: lipoprotein-releasing ABC transporter permease subunit [K09808]
  JSQ73_004240: ABC transporter ATP-binding protein [K09810; EC 7.6.2.-]
  ccmC (JSQ73_002055): heme ABC transporter permease CcmC [K02195]
  JSQ73_000960: heme exporter protein CcmB [K02194]
  ccmA (JSQ73_005900): heme ABC exporter ATP-binding protein CcmA [K02193; EC 7.6.2.5]
  JSQ73_004085: type I secretion system permease/ATPase [K12536]

The pathway described above: ABC transporters - Wolbachia endosymbiont of Anopheles demeilloni
KEGG pathway wep02010
Class: Environmental Information Processing > Membrane transport
